105841.48 (emmamglass/ProbioticsAndWomensHealth): Cysteine and methionine metabolism
Organism: Anaerostipes caccae
27 reactions and 30 genes.
The model file names no subsystems; reactions are grouped by the subsystem or pathway that their identifiers have in BiGG, VMH, KEGG or MetaCyc, so a group may be only a fragment of its pathway.
Gene identifiers with a prefix, such as acac:EYQ97_14360, appear to be sequence matches in KEGG and can belong to other species.

- L-Serine ⇌ Dehydroalanine + H2O in the cytosol. L-Serine hydro-lyase (deaminating) (EC 4.3.1.17), encoded by acac:EYQ97_14360 or acac:EYQ97_14365.
- Acetyl-CoA + L-Serine ⇌ CoA + O-Acetyl-L-serine in the cytosol. Serine Acetyltransferase (EC 2.3.1.30), encoded by acac:EYQ97_06065.
- H2S + O-Acetyl-L-serine → Acetate + L-Cysteine in the cytosol. Cysteine Synthase (EC 2.5.1.47, 2.5.1.65), encoded by acac:EYQ97_10135.
- O-Acetyl-L-homoserine + L-Cysteine → Acetate + H+ + Cystathionine in the cytosol. O-Acetyl-L-Homoserine Succinate-Lyase (Adding Cysteine) (EC 2.5.1.48), encoded by pbj:VN24_07060.
- L-Cysteine + O-Succinyl-L-homoserine → (2R)-2-azaniumyl-4-{[(2R)-2-azaniumyl-2-carboxylatoethyl]sulfanyl}butanoate + Succinate + H+ in the cytosol. O-Succinylhomoserine (Thiol)-Lyase (EC 2.5.1.48, 4.2.99.9), encoded by pbj:VN24_07060.
- H2O + (2R)-2-azaniumyl-4-{[(2R)-2-azaniumyl-2-carboxylatoethyl]sulfanyl}butanoate → NH3 + Pyruvate + Homocysteine in the cytosol. Beta-cystathionase (EC 4.4.1.8), encoded by tta:Theth_1508.
- L-Cystine + H2O ⇌ Thiocysteine + NH3 + Pyruvate in the cytosol. L-Cystine L-Cysteine-Lyase (Deaminating) (EC 4.4.1.1, 4.4.1.8), encoded by tta:Theth_1508.
- Homocysteine + 5-Methyltetrahydrofolate ⇌ L-Methionine + Tetrahydrofolate in the cytosol. 5-Methyltetrahydrofolate:L-homocysteine S-methyltransferase (EC 2.1.1.13), encoded by eel:EUBELI_01383 or daa:AKL17_2636 or acac:EYQ97_14485.
- 4-methylthio 2-oxobutyrate + L-Glutamate ⇌ 2-Oxoglutarate + L-Methionine in the cytosol. 2-keto-4-methylthiobutyrate transamination (EC 2.6.1.5, 2.6.1.57), encoded by mdv:C5Q96_00430.
- L-Cysteate + 2-Oxoglutarate ⇌ 3-Sulfopyruvate + L-Glutamate in the cytosol. L-Cysteate:2-oxoglutarate aminotransferase (EC 2.6.1.1), encoded by acac:EYQ97_04555 or mac:MA_1819.
- 3-Sulfinoalanine + 2-Oxoglutarate ⇌ 3-Sulfinopyruvate + L-Glutamate in the cytosol. 3-Sulfino-L-Alanine:2-Oxoglutarate Aminotransferase (EC 2.6.1.1), encoded by acac:EYQ97_04555 or mac:MA_1819.
- L-Glutamate + Mercaptopyruvate ⇌ 2-Oxoglutarate + L-Cysteine in the cytosol. CGT (EC 2.6.1.1, 2.6.1.3), encoded by acac:EYQ97_04555 or mac:MA_1819.
- H2O + L-Cysteine → NH3 + Pyruvate + H+ + H2S in the cytosol. L-Cysteine Hydrogen-Sulfide-Lyase (Deaminating; Pyruvate-Forming) (EC 4.1.99.1, 4.4.1.1, 4.4.1.28), encoded by tta:Theth_1508.
- H2S + O-Acetyl-L-homoserine → Acetate + Homocysteine in the cytosol. O-Acetyl-L-Homoserine:Hydrogen Sulfide S-(3-Amino-3-Carboxypropyl)Transferase (EC 2.5.1.49, 4.2.99.10), encoded by acac:EYQ97_06625 or acac:EYQ97_14500.
- Homocysteine + 5-Methyltetrahydropteroyltri-L-glutamate → L-Methionine + Tetrahydropteroyltri-L-glutamate in the cytosol. 5-Methyltetrahydropteroyltriglutamate---Homocysteine S-Methyltransferase (EC 2.1.1.14), encoded by acac:EYQ97_12580.
- H2O + ATP + L-Methionine → Phosphate + PPi + S-Adenosyl-L-methionine + H+ in the cytosol. Methionine Adenosyltransferase (EC 2.5.1.6), encoded by acac:EYQ97_01280.
- S-Adenosyl-L-methionine + DNA cytosine ⇌ S-Adenosyl-homocysteine + DNA 5-methylcytosine + H+ in the cytosol. DNA (cytosine-5-)-methyltransferase (EC 2.1.1.37), encoded by ank:AnaeK_3948 or dsw:QR90_05065 or amij:EQM06_00700 or mvz:myaer102_32000 or fpla:A4U99_18350.
- H2O + S-Adenosyl-homocysteine ⇌ S-Ribosylhomocysteine + Adenine in the cytosol. S-Adenosyl-L-homocysteine homocysteinylribohydrolase (EC 3.2.2.9), encoded by arf:AR1Y2_3509.
- methylthioribose-1-phosphate + Adenine → 5-Methylthioadenosine + Phosphate in the cytosol. S-Methyl-5'-Thioadenosine:Phosphate S-Methyl-5-Thio-Alpha-D-Ribosyl-Transferase (EC 2.4.2.28), encoded by thef:E1B22_09150.
- H2O + 5-Methylthioadenosine ⇌ 5-Methylthio-D-ribose + Adenine in the cytosol. 5'-methylthioadenosine nucleosidase (EC 3.2.2.16, 3.2.2.9), encoded by arf:AR1Y2_3509.
- S-Ribosylhomocysteine → N-(3-Oxododecanoyl)homoserine lactone + Homocysteine in the cytosol. S-(5-deoxy-D-ribos-5-yl)-L-homocysteine homocysteine-lyase[(4S)-4,5-dihydroxypentan-2,3-dione-forming] (EC 4.4.1.21), encoded by acac:EYQ97_10850.
- H2O + L-Methionine → MTTL + NH3 + 2-Oxobutyrate in the cytosol. L-Methionine methanethiol-lyase (deaminating) (EC 4.4.1.11), encoded by cbi:CLJ_B0032.
- H2O + L-Methionine + trdox ⇌ L-Methionine S-oxide + trdrd in the cytosol. L-methionine:oxidized-thioredoxin S-oxidoreductase (EC 1.8.4.13, 1.8.4.14), encoded by acac:EYQ97_00845.
- 3-Mercaptolactate + NAD ⇌ Mercaptopyruvate + NADH + H+ in the cytosol. 3-Mercaptolactate:NAD+ oxidoreductase (EC 1.1.1.27), encoded by acac:EYQ97_06995 or acac:EYQ97_05615.
- Succinyl-CoA + L-Homoserine → CoA + O-Succinyl-L-homoserine in the cytosol. Homoserine O-Succinyltransferase (EC 2.3.1.46), encoded by mmil:sm9_0876 or acac:EYQ97_12480.
- O-Succinyl-L-homoserine + H2O → NH3 + Succinate + H+ + 2-Oxobutyrate in the cytosol. METBALT-RXN (EC 2.5.1.48, 4.3.1.-), encoded by pbj:VN24_07060.
- Acetyl-CoA + L-Homoserine → CoA + O-Acetyl-L-homoserine in the cytosol. Acetyl-CoA:L-homoserine O-acetyltransferase (EC 2.3.1.31), encoded by mmil:sm9_0876 or acac:EYQ97_12480.